One subsystem of 1391726.3 (emmamglass/PATHGENN), a genome-scale metabolic model of Helicobacter pylori 26695-1: 3 reactions and 3 genes.
The model file names no subsystems; reactions are grouped by the subsystem or pathway that their identifiers have in BiGG, VMH, KEGG or MetaCyc, so a group may be only a fragment of its pathway.
Gene identifiers with a prefix, such as mhw:ACT01_07725, appear to be sequence matches in KEGG and can belong to other species.

- Phosphatidylglycerol + Diglucosyl-diacylglycerol ⇌ Glycerophosphoglycoglycerolipid + 1,2-Diacyl-sn-glycerol in the cytosol. Phosphatidylglycerol:Membrane-Derived-Oligosaccharide-D-Glucose Glycerophosphotransferase (EC 2.7.8.20), encoded by mhw:ACT01_07725.
- UDP-glucose + 1,2-Diacyl-sn-glycerol ⇌ Glcbeta1->3acyl2Gro + UDP in the cytosol. UDPglucose:1,2-diacylglycerol 3-D-glucosyltransferase (EC 2.4.1.157, 2.4.1.336), encoded by ocy:OSSY52_22400.
- ATP + 1,2-Diacyl-sn-glycerol ⇌ ADP + H+ + 1,2-diacyl-sn-glycerol 3-phosphate in the cytosol. ATP:1,2-diacylglycerol 3-phosphotransferase (EC 2.7.1.107), encoded by hpy:HP0700.

Subsystem: Glycerolipid metabolism